superpathway of heme b biosynthesis from uroporphyrinogen-III in Parasutterella excrementihominis YIT 11859
Subsystem of Generated by homology with MetaCyc database (JunGeng/Microbiota-D3), a genome-scale metabolic model of Parasutterella excrementihominis YIT 11859. It holds 3 reactions and 3 genes.

- 4 H+ + uroporphyrinogen-III => 4 CO2 + coproporphyrinogen III in the system. uroporphyrinogen-III decarboxylase;uroporphyrinogen decarboxylase;uroporphyrinogen III decarboxylase (EC 4.1.1.37), encoded by hemE.
- 3 oxygen + protoporphyrinogen IX => 3 hydrogen peroxide + protoporphyrin IX in the system. protoporphyrinogen oxidase;protoporphyrinogen IX oxidase (EC 1.3.3.4), encoded by hemG.
- ferroheme b + 2 H+ <=> Fe2+ + protoporphyrin IX in the system. protoporphyrin ferrochelatase;deferrochelatase (EC 4.99.1.1), encoded by hemH.